A KEGG organism pathway
Organism: Streptococcus pyogenes Manfredo (serotype M5) (Prokaryotes > Bacteria > Bacilli > Streptococcus)
Derived from the reference map by orthology, which does not show that the pathway is active here.

Reactions
- D-Fructose 6-phosphate <=> D-Mannose 6-phosphate. D-Mannose 6-phosphate <=> D-Fructose 6-phosphate (R00772, EC 5.3.1.8). Catalysed by mannose-6-phosphate isomerase: pmi (SpyM50311).
- D-Fructose => D-Fructose 6-phosphate. ATP + D-Fructose <=> ADP + D-Fructose 6-phosphate (R00760, EC 2.7.1.4). Catalysed by fructokinase: scrK (SpyM50310).
- D-Fructose 6-phosphate => D-Fructose 1,6-bisphosphate. ATP + D-Fructose 6-phosphate <=> ADP + D-Fructose 1,6-bisphosphate (R00756, EC 2.7.1.11). Catalysed by 6-phosphofructokinase 1: pfk (SpyM50812).
- D-Fructose 1,6-bisphosphate <=> D-Glyceraldehyde 3-phosphate. D-Fructose 1,6-bisphosphate <=> Glycerone phosphate + D-Glyceraldehyde 3-phosphate (R01068, EC 4.1.2.13). Catalysed by fructose-bisphosphate aldolase, class II: fba (SpyM50246).
- D-Glyceraldehyde 3-phosphate <=> Glycerone phosphate (R01015, EC 5.3.1.1). Catalysed by triosephosphate isomerase (TIM): tpi (SpyM51354).
- D-Fructose 1-phosphate <=> Glycerone phosphate + D-Glyceraldehyde (R02568, EC 4.1.2.13). Catalysed by fructose-bisphosphate aldolase, class II: fba.
- D-Fructose 1-phosphate => D-Fructose 1,6-bisphosphate. ATP + D-Fructose 1-phosphate <=> ADP + D-Fructose 1,6-bisphosphate (R13203, EC 2.7.1.56). Catalysed by 1-phosphofructokinase: fruK (SpyM51147).
- D-Fructose => D-Fructose 1-phosphate. Protein N(pi)-phospho-L-histidine + D-Fructose <=> Protein histidine + D-Fructose 1-phosphate (R03232, EC 2.7.1.202). Catalysed by fructose PTS system EIIBC or EIIC component: fruA (SpyM51146).
- D-Mannose => D-Mannose 6-phosphate. Protein N(pi)-phospho-L-histidine + D-Mannose <=> Protein histidine + D-Mannose 6-phosphate (R02630, EC 2.7.1.191). Catalysed by mannose PTS system EIIA component: SpyM50986; mannose PTS system EIIAB component: manL (SpyM50366); mannose PTS system EIIC component: manM (SpyM50365), SpyM50984; mannose PTS system EIID component: manN (SpyM50364), SpyM50983.

This pathway is Fructose and mannose metabolism - Streptococcus pyogenes Manfredo (serotype M5).
KEGG pathway spf00051
Class: Metabolism > Carbohydrate metabolism
